AGORA2 Escherichia coli KTE235: Tetrahydrobiopterin metabolism
Organism: Escherichia coli KTE235
3 reactions and 2 genes.

1. 6, 7-Dihydropteridine Reductase (DHPR), EC 1.5.1.34
   6,7-dihydrobiopterin + H+ + NADH => NAD+ + 5,6,7,8-tetrahydrobiopterin  (cytosol)
   Genes: A195_RS23735

2. GTP Cyclohydrolase I (GTPCI), EC 3.5.4.16
   GTP + H2O => 7,8-dihydroneopterin 3-triphosphate(4-) + Formate + H+  (cytosol)
   Genes: 1181779.3.2004_1.peg

3. NADPH:6, 7-Dihydropteridine Oxidoreductase Ec:1.5.1.34 (r0398)
   6,7-dihydrobiopterin + H+ + NADPH => NADP+ + 5,6,7,8-tetrahydrobiopterin  (cytosol)
   Genes: A195_RS23735

Genes: A195_RS23735, 1181779.3.2004_1.peg